Folate biosynthesis in an organism or community that the file does not name
Subsystem of ZS_bin_11_pep (JianfengLiu1/Biohydrogen_GEMs_iMeta), a genome-scale metabolic model of an organism or community that the file does not name. It holds 4 reactions.
The model file names no subsystems; reactions are grouped by the subsystem or pathway that their identifiers have in BiGG, VMH, KEGG or MetaCyc, so a group may be only a fragment of its pathway.

- Folate + 2 H+ + 2 NADPH => 2 NADP+ + 5,6,7,8-Tetrahydrofolate in the cytosol. 5,6,7,8-Tetrahydrofolate:NADP+ oxidoreductase (EC 1.5.1.3), no gene assigned. KEGG R00940; MetaNetX MNXR104810.
- 2 Amino 4 hydroxy 6 hydroxymethyl 7 8 dihydropteridine + 4-Aminobenzoate => Dihydropteroate + H2O in the cytosol. Dihydropteroate synthase, no gene assigned.
- GTP + H2O => 2-Amino-4-hydroxy-6-(erythro-1,2,3-trihydroxypropyl)dihydropteridine triphosphate + Formate + 2 H+ in the cytosol. GTP 7,8-8,9-dihydrolase (EC 3.5.4.16), no gene assigned. Rhea http://identifiers.org/rhea/17473,http://identifiers.org/rhea/17474,http://identifiers.org/rhea/17475,http://identifiers.org/rhea/17476.
- Chorismate + Ammonium => 4-amino-4-deoxychorismate + H2O in the cytosol. PABB (EC 2.6.1.85), no gene assigned.